Phycisphaera-mikurensis (paromita98/RECONSTRUCTION-OF-GENOME-SCALE-METABOLIC-MODEL): fatty acid alpha-oxidation II
Organism: Phycisphaera mikurensis
57 reactions and 3 genes.

1. 2,5-dioxopentanoate:NADP+ 5-oxidoreductase, EC 1.2.1.26
   H2O + NADP + 2,5-Dioxopentanoate <-> 2 H+ + 2-Oxoglutarate + NADPH  (cytosol)
   Genes: NC_017080_1_1053940_1055418 or NC_017080_1_3040676_3042100

2. Formyl-CoA hydrolase, EC 3.1.2.10
   H2O + Formyl-CoA -> 2 H+ + Formate + CoA  (cytosol)

3. Acetaldehyde:NAD+ oxidoreductase, EC 1.2.1.3, 1.1.1.70
   H2O + NAD + Acetaldehyde -> 2 H+ + NADH + Acetate  (cytosol)
   Genes: NC_017080_1_3040676_3042100

4. 3-aminopropanal:NAD+ oxidoreductase, EC 1.2.1.3, 1.1.1.70
   2 H+ + NADH + beta-Alanine <-> H2O + NAD + 3-Aminopropanal  (cytosol)
   Genes: NC_017080_1_3040676_3042100

5. Butanoate:CoA ligase (AMP-forming), EC 6.2.1.3
   ATP + CoA + Butyrate -> H+ + AMP + PPi + Butyryl-CoA  (cytosol)

6. Palmitate:CoA ligase (AMP-forming), EC 6.2.1.3
   ATP + CoA + Palmitate -> H+ + AMP + PPi + Palmitoyl-CoA  (cytosol)

7. D-Glyceraldehyde:NAD+ oxidoreductase, EC 1.2.1.3, 1.1.1.70
   H2O + NAD + D-Glyceraldehyde -> 2 H+ + NADH + Glycerate  (cytosol)
   Genes: NC_017080_1_3040676_3042100

8. 4-Aminobutyraldehyde:NAD+ oxidoreductase, EC 1.2.1.3, 1.1.1.70
   H2O + NADP + 4-Aminobutanal -> 2 H+ + NADPH + GABA  (cytosol)
   Genes: NC_017080_1_3040676_3042100

9. 4-aminobutanal:NAD+ 1-oxidoreductase, EC 1.2.1.3, 1.1.1.70
   H2O + NAD + 4-Aminobutanal -> 2 H+ + NADH + GABA  (cytosol)
   Genes: NC_017080_1_3040676_3042100

10. Indole-3-acetaldehyde:NAD+ oxidoreductase, EC 1.2.1.3, 1.1.1.70
   H2O + NAD + Indoleacetaldehyde <-> 2 H+ + NADH + Indoleacetate  (cytosol)
   Genes: NC_017080_1_3040676_3042100

11. 2-Propyn-1-al:NAD+ oxidoreductase, EC 1.2.1.3, 1.1.1.70
   H2O + NAD + 2-Propyn-1-al <-> 2 H+ + NADH + Propynoate  (cytosol)
   Genes: NC_017080_1_3040676_3042100

12. D-Glucuronolactone:NAD+ oxidoreductase, EC 1.2.1.3, 1.1.1.70
   2 H2O + NAD + Glucurone -> 3 H+ + NADH + D-Glucarate  (cytosol)
   Genes: NC_017080_1_3040676_3042100

13. 4-Trimethylammoniobutanal:NAD+ 1-oxidoreductase, EC 1.2.1.47
   H2O + NAD + 4-Trimethylammoniobutanal <-> 2 H+ + NADH + gamma-butyrobetaine  (cytosol)
   Genes: NC_017080_1_3040676_3042103

14. 3,4-Dihydroxyphenylacetaldehyde:NAD+ oxidoreductase, EC 1.2.1.3, 1.1.1.70
   H2O + NAD + Protocatechuatealdehyde <-> 2 H+ + NADH + Homoprotocatechuate  (cytosol)
   Genes: NC_017080_1_3040676_3042100

15. (S)-Methylmalonate semialdehyde:NAD+ oxidoreductase, EC 1.2.1.3, 1.1.1.70
   H2O + NAD + 3-Oxo-2-methylpropanoate <-> 2 H+ + NADH + Methylmalonate  (cytosol)
   Genes: NC_017080_1_3040676_3042100

16. Imidazole acetaldehyde:NAD+ oxidoreductase, EC 1.2.1.3, 1.1.1.70
   H2O + NAD + Imidazole acetaldehyde <-> 2 H+ + NADH + 4-Imidazoleacetate  (cytosol)
   Genes: NC_017080_1_3040676_3042100

17. 3alpha,7alpha-Dihydroxy-5beta-cholestan-26-al:NAD+ oxidoreductase, EC 1.2.1.3, 1.1.1.70
   H2O + NAD + 3alpha,7alpha-Dihydroxy-5beta-cholestan-26-al <-> 2 H+ + NADH + 3alpha,7alpha-Dihydroxy-5beta-cholestanate  (cytosol)
   Genes: NC_017080_1_3040676_3042100

18. 3,4-Dihydroxymandelaldehyde:NAD+ oxidoreductase, EC 1.2.1.3, 1.1.1.70
   H2O + NAD + 3,4-Dihydroxymandelaldehyde <-> 2 H+ + NADH + Dihydroxymandelic acid  (cytosol)
   Genes: NC_017080_1_3040676_3042100

19. 3-Methoxy-4-hydroxyphenylglycolaldehyde:NAD+ oxidoreductase, EC 1.2.1.3, 1.1.1.70
   H2O + NAD + 3-Methoxy-4-hydroxyphenylglycolaldehyde <-> 2 H+ + NADH + Vanillylmandelic acid  (cytosol)
   Genes: NC_017080_1_3040676_3042100

20. 5-Hydroxyindoleacetaldehyde:NAD+ oxidoreductase, EC 1.2.1.3, 1.1.1.70
   H2O + NAD + 5-Hydroxyindoleacetaldehyde <-> 2 H+ + NADH + 5-Hydroxyindoleacetate  (cytosol)
   Genes: NC_017080_1_3040676_3042100

21. N4-Acetylaminobutanal:NAD+ oxidoreductase, EC 1.2.1.3, 1.1.1.70
   H2O + NAD + N4-Acetylaminobutanal <-> 2 H+ + NADH + 4-Acetamidobutanoate  (cytosol)
   Genes: NC_017080_1_3040676_3042100

22. Chloroacetaldehyde:NAD+ oxidoreductase, EC 1.2.1.3, 1.1.1.70
   H2O + NAD + 2-Chloroethanal <-> 2 H+ + NADH + Chloroacetic acid  (cytosol)
   Genes: NC_017080_1_3040676_3042100

23. Aldehyde:NAD+ oxidoreductase, EC 1.2.1.3, 1.1.1.70
   H2O + NAD + Perillaldehyde <-> 2 H+ + NADH + Perillic acid  (cytosol)
   Genes: NC_017080_1_3040676_3042100

24. FACOAL140(ISO), EC 6.2.1.3
   ATP + CoA + fa1 -> AMP + PPi + fa1coa  (cytosol)

25. FACOAL150(anteiso), EC 6.2.1.3
   ATP + CoA + fa4 -> AMP + PPi + fa4coa  (cytosol)

26. FACOAL150(ISO), EC 6.2.1.3
   ATP + CoA + fa3 -> AMP + PPi + fa3coa  (cytosol)

27. FACOAL160(ISO), EC 6.2.1.3
   ATP + CoA + fa6 -> AMP + PPi + fa6coa  (cytosol)

28. FACOAL170(anteiso), EC 6.2.1.3
   ATP + CoA + fa12 -> AMP + PPi + fa12coa  (cytosol)

29. FACOAL170(ISO), EC 6.2.1.3
   ATP + CoA + fa11 -> AMP + PPi + fa11coa  (cytosol)

30. acyl-coenzyme A ligase, EC 6.2.1.3
   ATP + CoA + Myristic acid -> H+ + AMP + PPi + Myristoyl-CoA  (cytosol)

31. fatty-acid-CoA ligase (decanoate transport via vectoral Co-A coupling), EC 6.2.1.3
   ATP [cytosol] + CoA [cytosol] + H+ [extracellular space] + Decanoate [extracellular space] -> 2 H+ [cytosol] + AMP [cytosol] + PPi [cytosol] + Decanoyl-CoA [cytosol]

32. fatty-acid-CoA ligase (dodecanoate transport via vectoral Co-A coupling), EC 6.2.1.3
   ATP [cytosol] + CoA [cytosol] + H+ [extracellular space] + ddca [extracellular space] -> 2 H+ [cytosol] + AMP [cytosol] + PPi [cytosol] + Lauroyl-CoA [cytosol]

33. fatty-acid-CoA ligase (tetradecanoate transport via vectoral Co-A coupling), EC 6.2.1.3
   ATP [cytosol] + CoA [cytosol] + H+ [extracellular space] + Myristic acid [extracellular space] -> 2 H+ [cytosol] + AMP [cytosol] + PPi [cytosol] + Myristoyl-CoA [cytosol]

34. fatty-acid-CoA ligase (tetradecenoate transport via vectoral Co-A coupling), EC 6.2.1.3
   ATP [cytosol] + CoA [cytosol] + H+ [extracellular space] + tetradecenoate [extracellular space] -> H+ [cytosol] + AMP [cytosol] + PPi [cytosol] + Tetradecenoyl-CoA [cytosol]

35. fatty-acid-CoA ligase (hexadecanoate transport via vectoral Co-A coupling), EC 6.2.1.3
   ATP [cytosol] + CoA [cytosol] + H+ [extracellular space] + Palmitate [extracellular space] -> 2 H+ [cytosol] + AMP [cytosol] + PPi [cytosol] + Palmitoyl-CoA [cytosol]

36. fatty-acid-CoA ligase (hexadecenoate transport via vectoral Co-A coupling), EC 6.2.1.3
   ATP [cytosol] + CoA [cytosol] + H+ [extracellular space] + hexadecenoate [extracellular space] -> H+ [cytosol] + AMP [cytosol] + PPi [cytosol] + Hexadecenoyl-CoA [cytosol]

37. fatty-acid-CoA ligase (octadecanoate transport via vectoral Co-A coupling), EC 6.2.1.3
   ATP [cytosol] + CoA [cytosol] + H+ [extracellular space] + ocdca [extracellular space] -> 2 H+ [cytosol] + AMP [cytosol] + PPi [cytosol] + strcoa [cytosol]

38. fatty-acid-CoA ligase (octadecenoate transport via vectoral Co-A coupling), EC 6.2.1.3
   ATP [cytosol] + CoA [cytosol] + H+ [extracellular space] + octadecenoate [extracellular space] -> H+ [cytosol] + AMP [cytosol] + PPi [cytosol] + Octadecenoyl-CoA [cytosol]

39. fatty-acid-CoA ligase (hexanoate transport via vectoral Co-A coupling), EC 6.2.1.3
   ATP [cytosol] + CoA [cytosol] + H+ [extracellular space] + Hexanoate [extracellular space] -> 2 H+ [cytosol] + AMP [cytosol] + PPi [cytosol] + Hexanoyl-CoA [cytosol]

40. fatty-acid-CoA ligase (octanoate transport via vectoral Co-A coupling), EC 6.2.1.3
   ATP [cytosol] + CoA [cytosol] + H+ [extracellular space] + octanoate [extracellular space] -> 2 H+ [cytosol] + AMP [cytosol] + PPi [cytosol] + Octanoyl-CoA [cytosol]

41. fatty-acid--CoA ligase (octadecynoate), EC 6.2.1.3
   ATP + CoA + octadecynoate -> AMP + PPi + Octadecynoyl-CoA  (cytosol)

42. acyl-coenzyme A ligase, EC 6.2.1.3
   ATP + CoA + ocdca -> H+ + AMP + PPi + strcoa  (cytosol)

43. acyl-coenzyme A ligase, EC 6.2.1.3
   ATP + CoA + ddca -> H+ + AMP + PPi + Lauroyl-CoA  (cytosol)

44. fatty-acid--CoA ligase (decanoate), peroxisomal, EC 6.2.1.3
   ATP + CoA + Decanoate -> H+ + AMP + PPi + Decanoyl-CoA  (cytosol)

45. 1-octanal dehydrogenase (NAD+), EC 1.2.1.3, 1.1.1.70
   H2O + NAD + octanal <-> 2 H+ + NADH + octanoate  (cytosol)
   Genes: NC_017080_1_3040676_3042100

46. octanoyl-CoA ligase, EC 6.2.1.3
   ATP + CoA + octanoate -> H+ + AMP + PPi + Octanoyl-CoA  (cytosol)

47. fatty aldehyde dehydrogenase, EC 1.2.1.3, 1.1.1.70
   H2O + NAD + 1-Octanal <-> 2 H+ + NADH + octanoate  (cytosol)
   Genes: NC_017080_1_3040676_3042100

48. fatty-acid--CoA ligase (Iso-C16:1), EC 6.2.1.3
   ATP + CoA + Fatty acid (Iso-C16:1) <-> H+ + AMP + PPi + Iso-C16:1 CoA  (cytosol)

49. fatty-acid--CoA ligase (anteiso-C17:1), EC 6.2.1.3
   ATP + CoA + Fatty acid (Anteiso-C17:1) <-> H+ + AMP + PPi + Anteiso-C17:1 CoA  (cytosol)

50. fatty-acid--CoA ligase (Iso-C17:1), EC 6.2.1.3
   ATP + CoA + Fatty acid (Iso-C17:1) <-> H+ + AMP + PPi + Iso-C17:1 CoA  (cytosol)

51. fatty-acid--CoA ligase (Iso-C14:0), EC 6.2.1.3
   ATP + CoA + fa1 -> AMP + PPi + Iso-C14:0 CoA  (cytosol)

52. fatty-acid--CoA ligase (anteiso-C15:0), EC 6.2.1.3
   ATP + CoA + fa4 -> AMP + PPi + Anteiso-C15:0 CoA  (cytosol)

53. fatty-acid--CoA ligase (Iso-C15:0), EC 6.2.1.3
   ATP + CoA + fa3 -> AMP + PPi + Iso-C15:0 CoA  (cytosol)

54. fatty-acid--CoA ligase (Iso-C16:0), EC 6.2.1.3
   ATP + CoA + fa6 -> AMP + PPi + Iso-C16:0 CoA  (cytosol)

55. fatty-acid--CoA ligase (Iso-C17:0), EC 6.2.1.3
   ATP + CoA + fa11 -> AMP + PPi + Iso-C17:0 CoA  (cytosol)

56. acyl coa transferase (c18:1(c9)), EC 6.2.1.3
   ATP + CoA + Oleate -> H+ + AMP + PPi + cis-octadec-9-enoyl-coa  (cytosol)

57. 3-Butyn-1-al:NAD+ oxidoreductase, EC 1.2.1.3, 1.1.1.70
   H2O + NAD + 3-Butyn-1-al <-> 2 H+ + NADH + 3-Butynoate  (cytosol)
   Genes: NC_017080_1_3040676_3042100

Genes: NC_017080_1_1053940_1055418, NC_017080_1_3040676_3042100, NC_017080_1_3040676_3042103